One subsystem of EMBL GEMs Finegoldia magna ATCC 29328, a genome-scale metabolic model of Finegoldia magna ATCC 29328: 18 reactions and 21 genes.
The model file names no subsystems; reactions are grouped by the subsystem or pathway that their identifiers have in BiGG, VMH, KEGG or MetaCyc, so a group may be only a fragment of its pathway.

- D-Glycerate 2-phosphate <-> H2O + Phosphoenolpyruvate in the cytosol. Enolase (EC 4.2.1.11), encoded by WP_002839066.1.
- ADP + H+ + Phosphoenolpyruvate -> ATP + Pyruvate in the cytosol. Pyruvate kinase (EC 2.7.1.40), encoded by WP_012290766.1.
- Beta D glucose 6 phosphate <-> D-Fructose 6-phosphate in the cytosol. Glucose 6 phosphate isomerase (EC 5.3.1.9), no gene assigned.
- ATP + D-Fructose 6-phosphate -> ADP + D-Fructose 1,6-bisphosphate + H+ in the cytosol. Phosphofructokinase (EC 2.7.1.11), encoded by WP_002837667.1 or WP_080503390.1.
- D-Fructose 1,6-bisphosphate <-> Dihydroxyacetone phosphate + Glyceraldehyde 3-phosphate in the cytosol. Fructose-bisphosphate aldolase (EC 4.1.2.13), encoded by WP_012290955.1.
- Dihydroxyacetone phosphate <-> Glyceraldehyde 3-phosphate in the cytosol. Triose-phosphate isomerase (EC 5.3.1.1), encoded by WP_012290630.1 or WP_012290631.1.
- Glyceraldehyde 3-phosphate + NAD+ + Phosphate <-> 3-Phospho-D-glyceroyl phosphate + H+ + NADH in the cytosol. Glyceraldehyde-3-phosphate dehydrogenase (EC 1.2.1.59), encoded by WP_002838322.1.
- 3-Phospho-D-glyceroyl phosphate + H+ + NADPH -> Glyceraldehyde 3-phosphate + NADP+ + Phosphate in the cytosol. Glyceraldehyde-3-phosphate dehydrogenase (NAD(P)+) (phosphorylating) (EC 1.2.1.59), encoded by WP_002838322.1.
- 3-Phospho-D-glycerate + ATP <-> 3-Phospho-D-glyceroyl phosphate + ADP in the cytosol. Phosphoglycerate kinase (EC 2.7.2.3), encoded by WP_012290631.1.
- D-Fructose 1,6-bisphosphate + H2O -> D-Fructose 6-phosphate + Phosphate in the cytosol. Fructose-bisphosphatase (EC 3.1.3.11), encoded by WP_012290453.1.
- D-Glucose 6-phosphate <-> D-Fructose 6-phosphate in the cytosol. Glucose-6-phosphate isomerase (EC 5.3.1.9), encoded by WP_012290295.1.
- NAD+ + Dihydrolipolprotein -> H+ + NADH + Lipoylprotein in the cytosol. Glycine-cleavage complex (EC 1.8.1.4), encoded by WP_012290422.1.
- D-Glycerate 2-phosphate <-> 3-Phospho-D-glycerate in the cytosol. Phosphoglycerate mutase (EC 5.4.2.12), encoded by WP_002839064.1 or WP_012290427.1 or WP_012290429.1.
- Glycogen -> Branching glycogen in the cytosol. 1,4-alpha-glucan branching enzyme (glycogen -> bglycogen) (EC 2.4.1.18), encoded by WP_012290790.1.
- Branching glycogen + Phosphate -> D-Glucose 1-phosphate in the cytosol. Glycogen phosphorylase (EC 2.4.1.1), encoded by WP_012290280.1.
- ATP + D-Glucose 1-phosphate + H+ -> ADPglucose + Diphosphate in the cytosol. Glucose-1-phosphate adenylyltransferase (EC 2.7.7.27), encoded by WP_002838056.1 or WP_002840325.1 or WP_002842116.1.
- ADPglucose -> ADP + Glycogen + H+ in the cytosol. Glycogen synthase (ADPGlc) (EC 2.4.1.21), encoded by WP_002840260.1.
- Glycogen + Phosphate -> D-Glucose 1-phosphate in the cytosol. Glycogen phosphorylase, encoded by WP_012290280.1 or WP_012290789.1 or WP_012290790.1.

Subsystem: Glycolysis / Gluconeogenesis